A KEGG organism pathway
Organism: Anas platyrhynchos (mallard) (Eukaryotes > Animals > Birds > Anseriformes)
The steps and any description are KEGG's general ones. This genome's genes are matched to them by orthology.

Reaction sequence 1
1) ADP => dADP. dADP + Thioredoxin disulfide + H2O <=> Thioredoxin + ADP (R02017, EC 1.17.4.1). Catalysed by ribonucleoside-diphosphate reductase subunit M1: RRM1 (101796445), 119716811; ribonucleoside-diphosphate reductase subunit M2: RRM2 (101794665), RRM2B (101798489).
2) dADP <=> dATP. ATP + dADP <=> ADP + dATP (R01137, EC 2.7.4.6). Catalysed by nucleoside-diphosphate kinase: NME7 (101789921), NME6 (101796024), NME3 (101800665), 101803622, 101803962, NME4 (113845282); adenylate/nucleoside-diphosphate kinase: AK9 (101789901).
3) New starting compound: GDP => dGDP. dGDP + Thioredoxin disulfide + H2O <=> GDP + Thioredoxin (R02019, EC 1.17.4.1). Catalysed by ribonucleoside-diphosphate reductase subunit M1: RRM1, 119716811; ribonucleoside-diphosphate reductase subunit M2: RRM2, RRM2B.
4) dGDP <=> dGTP. ATP + dGDP <=> ADP + dGTP (R01857, EC 2.7.4.6). Catalysed by nucleoside-diphosphate kinase: NME7, NME6, NME3, 101803622, 101803962, NME4; adenylate/nucleoside-diphosphate kinase: AK9.
5) New starting compound: CDP => dCDP. dCDP + Thioredoxin disulfide + H2O <=> Thioredoxin + CDP (R02024, EC 1.17.4.1). Catalysed by ribonucleoside-diphosphate reductase subunit M1: RRM1, 119716811; ribonucleoside-diphosphate reductase subunit M2: RRM2, RRM2B.
6) dCDP <=> dCTP. ATP + dCDP <=> ADP + dCTP (R02326, EC 2.7.4.6). Catalysed by nucleoside-diphosphate kinase: NME7, NME6, NME3, 101803622, 101803962, NME4; adenylate/nucleoside-diphosphate kinase: AK9.
7) New starting compound: UDP <=> dUDP. dUDP + Thioredoxin disulfide + H2O <=> Thioredoxin + UDP (R02018, EC 1.17.4.1). Catalysed by ribonucleoside-diphosphate reductase subunit M1: RRM1, 119716811; ribonucleoside-diphosphate reductase subunit M2: RRM2, RRM2B.
8) dUDP <=> dUTP. ATP + dUDP <=> ADP + dUTP (R02331, EC 2.7.4.6). Catalysed by nucleoside-diphosphate kinase: NME7, NME6, NME3, 101803622, 101803962, NME4; adenylate/nucleoside-diphosphate kinase: AK9.

Reaction sequence 2
1) AMP => IMP. AMP + H2O <=> IMP + Ammonia (R00181, EC 3.5.4.6). Catalysed by AMP deaminase: AMPD1 (101794720), AMPD3 (101803104), AMPD2 (101804503).
2) IMP => Inosine. IMP + H2O <=> Inosine + Orthophosphate (R01126, EC 3.1.3.5). Catalysed by 5'-nucleotidase: 101792766, NT5C2 (101794836), NT5M (101801756), NT5C1B (101802417), NT5C1A (101803216), 119713489; 5'-nucleotidase: NT5E (101794662).
3) From the substrate of step 1: AMP => Adenosine. AMP + H2O <=> Adenosine + Orthophosphate (R00183, EC 3.1.3.5). Catalysed by 5'-nucleotidase: 101792766, NT5C2, NT5M, NT5C1B, NT5C1A, 119713489; 5'-nucleotidase: NT5E.
4) Adenosine => Inosine. Adenosine + H2O <=> Inosine + Ammonia (R01560, EC 3.5.4.4). Catalysed by adenosine deaminase: ADA (101796493); purine-nucleoside/S-methyl-5'-thioadenosine phosphorylase / adenosine deaminase: LACC1 (101800342); adenosine deaminase CECR1: ADA2 (101793480).
5) Inosine <=> Hypoxanthine. Inosine + Orthophosphate <=> Hypoxanthine + alpha-D-Ribose 1-phosphate (R01863, EC 2.4.2.1). Catalysed by purine-nucleoside phosphorylase: PNP (101789787); purine-nucleoside/S-methyl-5'-thioadenosine phosphorylase / adenosine deaminase: LACC1.
6) Hypoxanthine => Xanthine. Hypoxanthine + NAD+ + H2O <=> Xanthine + NADH + H+ (R01768, EC 1.17.1.4). Catalysed by xanthine dehydrogenase/oxidase: XDH (101799192). Alternatively: Hypoxanthine + Oxygen + H2O <=> Xanthine + Hydrogen peroxide (R01769, EC 1.17.3.2). Catalysed by xanthine dehydrogenase/oxidase: XDH.
7) Xanthine => Urate. Xanthine + NAD+ + H2O <=> Urate + NADH + H+ (R02103, EC 1.17.1.4). Catalysed by xanthine dehydrogenase/oxidase: XDH. Alternatively: Xanthine + H2O + Oxygen <=> Urate + Hydrogen peroxide (R02107, EC 1.17.3.2). Catalysed by xanthine dehydrogenase/oxidase: XDH.

Reaction sequence 3
1) UDP <=> dUDP. Reaction R02018 (RRM1, 119716811, RRM2, RRM2B), as in step 7 of reaction sequence 1.
2) dUDP <=> dUTP. Reaction R02331 (NME7, NME6, NME3, 101803622, 101803962, NME4, AK9), as in step 8 of reaction sequence 1.
3) dUTP => dUMP. dUTP + H2O <=> dUMP + Diphosphate (R02100, EC 3.6.1.23). Catalysed by dUTP diphosphatase: DUT (101798193).
4) dUMP => dTMP. dUMP + 5,10-Methylenetetrahydrofolate <=> Dihydrofolate + dTMP (R02101, EC 2.1.1.45). Catalysed by thymidylate synthase: TYMS (101800920).
5) dTMP => dTDP. ATP + dTMP <=> ADP + dTDP (R02094, EC 2.7.4.9). Catalysed by dTMP kinase: DTYMK (101804715).
6) dTDP <=> dTTP. ATP + dTDP <=> ADP + dTTP (R02093, EC 2.7.4.6). Catalysed by nucleoside-diphosphate kinase: NME7, NME6, NME3, 101803622, 101803962, NME4; adenylate/nucleoside-diphosphate kinase: AK9.

Reaction sequence 4
1) IMP => N6-(1,2-Dicarboxyethyl)-AMP. GTP + IMP + L-Aspartate <=> GDP + Orthophosphate + N6-(1,2-Dicarboxyethyl)-AMP (R01135, EC 6.3.4.4). Catalysed by adenylosuccinate synthase: ADSS1 (101801928), ADSS2 (101805455).
2) N6-(1,2-Dicarboxyethyl)-AMP => AMP. N6-(1,2-Dicarboxyethyl)-AMP <=> Fumarate + AMP (R01083, EC 4.3.2.2). Catalysed by adenylosuccinate lyase: ADSL (101801878).
3) AMP <=> ADP. ATP + AMP <=> 2 ADP (R00127, EC 2.7.4.3). Catalysed by adenylate kinase: AK5 (101792164), AK7 (101792905), AK8 (101797952), AK4 (101799085), AK2 (101804366), AK1 (119713106); adenylate kinase: AK6 (101792026); adenylate/nucleoside-diphosphate kinase: AK9. Alternatively: Nucleoside triphosphate + AMP <=> NDP + ADP (R00333, EC 2.7.4.10). Catalysed by nucleoside-triphosphate--adenylate kinase: AK3 (101797995).
4) ADP <=> ATP. ATP + NDP <=> ADP + Nucleoside triphosphate (R00331, EC 2.7.4.6). Catalysed by nucleoside-diphosphate kinase: NME7, NME6, NME3, 101803622, 101803962, NME4; adenylate/nucleoside-diphosphate kinase: AK9.

Reaction sequence 5
1) IMP => Xanthosine 5'-phosphate. IMP + NAD+ + H2O <=> Xanthosine 5'-phosphate + NADH + H+ (R01130, EC 1.1.1.205). Catalysed by IMP dehydrogenase: IMPDH2 (101805031).
2) Xanthosine 5'-phosphate => GMP. ATP + Xanthosine 5'-phosphate + Ammonia <=> AMP + Diphosphate + GMP (R01230, EC 6.3.5.2). Catalysed by GMP synthase (glutamine-hydrolysing): GMPS (101801964). Alternatively: ATP + Xanthosine 5'-phosphate + L-Glutamine + H2O <=> AMP + Diphosphate + GMP + L-Glutamate (R01231, EC 6.3.5.2). Catalysed by GMP synthase (glutamine-hydrolysing): GMPS.
3) GMP <=> GDP. ATP + GMP <=> ADP + GDP (R00332, EC 2.7.4.8). Catalysed by guanylate kinase: GUK1 (101803126).
4) GDP <=> GTP. ATP + GDP <=> ADP + GTP (R00330, EC 2.7.4.6). Catalysed by nucleoside-diphosphate kinase: NME7, NME6, NME3, 101803622, 101803962, NME4; adenylate/nucleoside-diphosphate kinase: AK9.

Reaction sequence 6
1) UMP <=> UDP. ATP + UMP <=> ADP + UDP (R00158, EC 2.7.4.14). Catalysed by UMP-CMP kinase: CMPK1 (101797132); UMP-CMP kinase 2, mitochondrial: CMPK2 (101790338).
2) UDP <=> UTP. ATP + UDP <=> ADP + UTP (R00156, EC 2.7.4.6). Catalysed by nucleoside-diphosphate kinase: NME7, NME6, NME3, 101803622, 101803962, NME4; adenylate/nucleoside-diphosphate kinase: AK9.
3) UTP => CTP. ATP + UTP + Ammonia <=> ADP + Orthophosphate + CTP (R00571, EC 6.3.4.2). Catalysed by CTP synthase: CTPS2 (101790514), CTPS1 (101793911). Alternatively: ATP + UTP + L-Glutamine + H2O <=> ADP + Orthophosphate + CTP + L-Glutamate (R00573, EC 6.3.4.2). Catalysed by CTP synthase: CTPS2, CTPS1.
4) CTP <=> CDP. ATP + CDP <=> ADP + CTP (R00570, EC 2.7.4.6). Catalysed by nucleoside-diphosphate kinase: NME7, NME6, NME3, 101803622, 101803962, NME4; adenylate/nucleoside-diphosphate kinase: AK9.

Reaction sequence 7
1) GMP => Guanosine. GMP + H2O <=> Guanosine + Orthophosphate (R01227, EC 3.1.3.5). Catalysed by 5'-nucleotidase: 101792766, NT5C2, NT5M, NT5C1B, NT5C1A, 119713489; 5'-nucleotidase: NT5E.
2) Guanosine <=> Guanine. Guanosine + Orthophosphate <=> Guanine + alpha-D-Ribose 1-phosphate (R02147, EC 2.4.2.1). Catalysed by purine-nucleoside phosphorylase: PNP; purine-nucleoside/S-methyl-5'-thioadenosine phosphorylase / adenosine deaminase: LACC1.
3) Guanine => Xanthine. Guanine + H2O <=> Xanthine + Ammonia (R01676, EC 3.5.4.3). Catalysed by guanine deaminase: GDA (101791347).
4) Xanthine => Urate. Reaction R02103 (XDH), as in step 7 of reaction sequence 2. Alternatively: Reaction R02107 (XDH), as in step 7 of reaction sequence 2.

Further reactions
- ADP => AMP. ADP + H2O <=> AMP + Orthophosphate (R00122, EC 3.6.1.5). Catalysed by apyrase: 101795263, ENTPD8 (101795762), 101796222, ENTPD1 (101801191), ENTPD3 (101804288).
- Adenine <=> AMP. AMP + Diphosphate <=> Adenine + 5-Phospho-alpha-D-ribose 1-diphosphate (R00190, EC 2.4.2.7). Catalysed by adenine phosphoribosyltransferase: APRT (101803803).
- Hypoxanthine => IMP. IMP + Diphosphate <=> Hypoxanthine + 5-Phospho-alpha-D-ribose 1-diphosphate (R01132, EC 2.4.2.8). Catalysed by hypoxanthine phosphoribosyltransferase: HPRT1 (101795603), 101800309.
- GDP => GMP. GDP + H2O <=> GMP + Orthophosphate (R00328, EC 3.6.1.5, 3.6.1.6). Catalysed by apyrase: 101795263, ENTPD8, 101796222, ENTPD1, ENTPD3; ectonucleoside triphosphate diphosphohydrolase 5/6: ENTPD5 (101794207), ENTPD6 (101798772); soluble calcium-activated nucleotidase 1: CANT1 (119713199); ectonucleoside triphosphate diphosphohydrolase 4: ENTPD4 (119713522).
- GMP => IMP. IMP + Ammonia + NADP+ <=> GMP + NADPH + H+ (R01134, EC 1.7.1.7). Catalysed by GMP reductase: GMPR (101793828).
- Deoxyguanosine => dGMP. ATP + Deoxyguanosine <=> ADP + dGMP (R01967, EC 2.7.1.113). Catalysed by deoxycitidine/deoxyadenosine/deoxyguanosine kinase: DCK (101799591), 101804573; deoxyguanosine kinase: DGUOK (119713473).
- dGMP => Deoxyguanosine. dGMP + H2O <=> Deoxyguanosine + Orthophosphate (R01968, EC 3.1.3.5, 3.1.3.89). Catalysed by 5'-nucleotidase: 101792766, NT5C2, NT5M, NT5C1B, NT5C1A, 119713489; 5'-deoxynucleotidase: HDDC2 (101792488); 5'-nucleotidase: NT5E.
- Deoxyguanosine <=> Guanine. Deoxyguanosine + Orthophosphate <=> Guanine + 2-Deoxy-D-ribose 1-phosphate (R01969, EC 2.4.2.1). Catalysed by purine-nucleoside phosphorylase: PNP.
- Guanine => GMP. GMP + Diphosphate <=> Guanine + 5-Phospho-alpha-D-ribose 1-diphosphate (R01229, EC 2.4.2.8). Catalysed by hypoxanthine phosphoribosyltransferase: HPRT1, 101800309.
- dGMP <=> dGDP. ATP + dGMP <=> ADP + dGDP (R02090, EC 2.7.4.8). Catalysed by guanylate kinase: GUK1.
- CDP => CMP. CDP + H2O <=> CMP + Orthophosphate (R00514, EC 3.6.1.5). Catalysed by apyrase: 101795263, ENTPD8, 101796222, ENTPD1, ENTPD3.
- UMP => Uridine. UMP + H2O <=> Uridine + Orthophosphate (R00963, EC 3.1.3.5). Catalysed by 5'-nucleotidase: 101792766, NT5C2, NT5M, NT5C1B, NT5C1A, 119713489; 5'-nucleotidase: NT5E.
- Uridine => UMP. ATP + Uridine <=> ADP + UMP (R00964, EC 2.7.1.48). Catalysed by uridine kinase: UCK1 (101790511), UCK2 (101798403), UCKL1 (101804050), 119716391.
- Uridine => UMP. GTP + Uridine <=> GDP + UMP (R00968, EC 2.7.1.48). Catalysed by uridine kinase: UCK1, UCK2, UCKL1, 119716391.
- Uridine <=> Uracil. Uridine + Orthophosphate <=> Uracil + alpha-D-Ribose 1-phosphate (R01876, EC 2.4.2.3). Catalysed by uridine phosphorylase: UPP1 (101791376), UPP2 (101795301).
- CMP => Cytidine. CMP + H2O <=> Cytidine + Orthophosphate (R00511, EC 3.1.3.5, 3.1.3.91). Catalysed by 5'-nucleotidase: 101792766, NT5C2, NT5M, NT5C1B, NT5C1A, 119713489; 5'-nucleotidase: NT5E; 7-methylguanosine nucleotidase: NT5C3B (101794159), NT5C3A (101799233).
- Cytidine => CMP. ATP + Cytidine <=> ADP + CMP (R00513, EC 2.7.1.48). Catalysed by uridine kinase: UCK1, UCK2, UCKL1, 119716391.
- CMP <=> CDP. ATP + CMP <=> ADP + CDP (R00512, EC 2.7.4.14). Catalysed by UMP-CMP kinase: CMPK1; UMP-CMP kinase 2, mitochondrial: CMPK2.
- Cytidine => CMP. GTP + Cytidine <=> GDP + CMP (R00517, EC 2.7.1.48). Catalysed by uridine kinase: UCK1, UCK2, UCKL1, 119716391.
- Cytidine => Uridine. Cytidine + H2O <=> Uridine + Ammonia (R01878, EC 3.5.4.5). Catalysed by cytidine deaminase: CDA (101794787).
- dCMP => dUMP. dCMP + H2O <=> dUMP + Ammonia (R01663, EC 3.5.4.12). Catalysed by dCMP deaminase: DCTD (101793566).
- dUMP => dUDP. ATP + dUMP <=> ADP + dUDP (R02098, EC 2.7.4.9). Catalysed by dTMP kinase: DTYMK.
- dUMP => Deoxyuridine. dUMP + H2O <=> Deoxyuridine + Orthophosphate (R02102, EC 3.1.3.5, 3.1.3.89). Catalysed by 5'-nucleotidase: 101792766, NT5C2, NT5M, NT5C1B, NT5C1A, 119713489; 5'-deoxynucleotidase: HDDC2; 5'-nucleotidase: NT5E.
- Deoxyuridine => dUMP. ATP + Deoxyuridine <=> ADP + dUMP (R02099, EC 2.7.1.21). Catalysed by thymidine kinase: TK2 (101791653), TK1 (101798540).
- dCMP => Deoxycytidine. dCMP + H2O <=> Deoxycytidine + Orthophosphate (R01664, EC 3.1.3.5, 3.1.3.89). Catalysed by 5'-nucleotidase: 101792766, NT5C2, NT5M, NT5C1B, NT5C1A, 119713489; 5'-deoxynucleotidase: HDDC2; 5'-nucleotidase: NT5E.
- Deoxycytidine => dCMP. ATP + Deoxycytidine <=> ADP + dCMP (R01666, EC 2.7.1.74). Catalysed by deoxycitidine/deoxyadenosine/deoxyguanosine kinase: DCK, 101804573.
- dCMP <=> dCDP. ATP + dCMP <=> ADP + dCDP (R01665, EC 2.7.4.14). Catalysed by UMP-CMP kinase: CMPK1; UMP-CMP kinase 2, mitochondrial: CMPK2.
- Deoxycytidine => Deoxyuridine. Deoxycytidine + H2O <=> Deoxyuridine + Ammonia (R02485, EC 3.5.4.5). Catalysed by cytidine deaminase: CDA.
- dTMP => Thymidine. dTMP + H2O <=> Thymidine + Orthophosphate (R01569, EC 3.1.3.5, 3.1.3.89). Catalysed by 5'-nucleotidase: 101792766, NT5C2, NT5M, NT5C1B, NT5C1A, 119713489; 5'-deoxynucleotidase: HDDC2; 5'-nucleotidase: NT5E.
- Thymidine => dTMP. ATP + Thymidine <=> ADP + dTMP (R01567, EC 2.7.1.21). Catalysed by thymidine kinase: TK2, TK1.
- Thymidine <=> Thymine. Thymidine + Orthophosphate <=> Thymine + 2-Deoxy-D-ribose 1-phosphate (R01570, EC 2.4.2.4). Catalysed by thymidine phosphorylase: TYMP (119718726).
- dTDP => dTMP. dTDP + H2O <=> dTMP + Orthophosphate (R02092, EC 3.6.1.5). Catalysed by apyrase: 101795263, ENTPD8, 101796222, ENTPD1, ENTPD3.
- dTTP => dTDP. dTTP + H2O <=> dTDP + Orthophosphate (R02095, EC 3.6.1.5). Catalysed by apyrase: 101795263, ENTPD8, 101796222, ENTPD1, ENTPD3.
- dTTP => dTMP. dTTP + H2O <=> dTMP + Diphosphate (R11323, EC 3.6.1.9, 3.6.1.-). Catalysed by ectonucleotide pyrophosphatase/phosphodiesterase family member 1/3: ENPP1 (101800212), ENPP3 (101800542); putative bifunctional nucleoside triphosphate pyrophosphatase / methyltransferase: ASMTL (101794913).
- Adenosine <=> AMP. ATP + Adenosine <=> ADP + AMP (R00185, EC 2.7.1.20). Catalysed by adenosine kinase: ADK (101805450).
- Adenosine <=> Adenine. Adenosine + Orthophosphate <=> Adenine + alpha-D-Ribose 1-phosphate (R01561, EC 2.4.2.1). Catalysed by purine-nucleoside phosphorylase: PNP; purine-nucleoside/S-methyl-5'-thioadenosine phosphorylase / adenosine deaminase: LACC1.
- Xanthine => Xanthosine 5'-phosphate. Xanthosine 5'-phosphate + Diphosphate <=> Xanthine + 5-Phospho-alpha-D-ribose 1-diphosphate (R02142, EC 2.4.2.8). Catalysed by hypoxanthine phosphoribosyltransferase: HPRT1, 101800309.
- Xanthosine 5'-phosphate => Xanthosine. Xanthosine 5'-phosphate + H2O <=> Xanthosine + Orthophosphate (R02719, EC 3.1.3.5). Catalysed by 5'-nucleotidase: 101792766, NT5C2, NT5M, NT5C1B, NT5C1A, 119713489; 5'-nucleotidase: NT5E.
- Xanthosine <=> Xanthine. Xanthosine + Orthophosphate <=> Xanthine + alpha-D-Ribose 1-phosphate (R02297, EC 2.4.2.1). Catalysed by purine-nucleoside phosphorylase: PNP.
- ATP => ADP. ATP + H2O <=> ADP + Orthophosphate (R00086, EC 3.6.1.15, 3.6.1.5, 3.6.1.-). Catalysed by adenosinetriphosphatase: ENTPD2 (101802470); apyrase: 101795263, ENTPD8, 101796222, ENTPD1, ENTPD3; nucleoside-triphosphatase: NTPCR (101802010).
- ATP => AMP. ATP + H2O <=> AMP + Diphosphate (R00087, EC 3.6.1.9). Catalysed by ectonucleotide pyrophosphatase/phosphodiesterase family member 1/3: ENPP1, ENPP3.
- GTP => GDP. GTP + H2O <=> GDP + Orthophosphate (R00335, EC 3.6.1.5). Catalysed by apyrase: 101795263, ENTPD8, 101796222, ENTPD1, ENTPD3.
- GTP => GMP. GTP + H2O <=> GMP + Diphosphate (R00426, EC 3.6.1.9). Catalysed by ectonucleotide pyrophosphatase/phosphodiesterase family member 1/3: ENPP1, ENPP3.
- UTP => UDP. UTP + H2O <=> UDP + Orthophosphate (R00159, EC 3.6.1.5). Catalysed by apyrase: 101795263, ENTPD8, 101796222, ENTPD1, ENTPD3.
- UTP => UMP. UTP + H2O <=> UMP + Diphosphate (R00662, EC 3.6.1.9, 3.6.1.-). Catalysed by ectonucleotide pyrophosphatase/phosphodiesterase family member 1/3: ENPP1, ENPP3; putative bifunctional nucleoside triphosphate pyrophosphatase / methyltransferase: ASMTL.
- CTP => CMP. CTP + H2O <=> CMP + Diphosphate (R00515, EC 3.6.1.9, 3.6.1.-). Catalysed by ectonucleotide pyrophosphatase/phosphodiesterase family member 1/3: ENPP1, ENPP3; putative bifunctional nucleoside triphosphate pyrophosphatase / methyltransferase: ASMTL.
- CTP => CDP. CTP + H2O <=> CDP + Orthophosphate (R00569, EC 3.6.1.5). Catalysed by apyrase: 101795263, ENTPD8, 101796222, ENTPD1, ENTPD3.
- XTP => Xanthosine 5'-phosphate. XTP + H2O <=> Xanthosine 5'-phosphate + Diphosphate (R02720, EC 3.6.1.66). Catalysed by XTP/dITP diphosphohydrolase: ITPA (101803472).
- dIDP <=> dITP. ATP + dIDP <=> ADP + dITP (R03530, EC 2.7.4.6). Catalysed by nucleoside-diphosphate kinase: NME7, NME6, NME3, 101803622, 101803962, NME4; adenylate/nucleoside-diphosphate kinase: AK9.
- dITP => 2'-Deoxyinosine 5'-phosphate. dITP + H2O <=> 2'-Deoxyinosine 5'-phosphate + Diphosphate (R03531, EC 3.6.1.66). Catalysed by XTP/dITP diphosphohydrolase: ITPA.
- 2'-Deoxyinosine 5'-phosphate => Deoxyinosine. 2'-Deoxyinosine 5'-phosphate + H2O <=> Deoxyinosine + Orthophosphate (R12958, EC 3.1.3.5, 3.1.3.89). Catalysed by 5'-nucleotidase: 101792766, NT5C2, NT5M, NT5C1B, NT5C1A, 119713489; 5'-deoxynucleotidase: HDDC2; 5'-nucleotidase: NT5E.
- Deoxyinosine <=> Hypoxanthine. Deoxyinosine + Orthophosphate <=> Hypoxanthine + 2-Deoxy-D-ribose 1-phosphate (R02748, EC 2.4.2.1). Catalysed by purine-nucleoside phosphorylase: PNP.
- ITP => IDP. ITP + H2O <=> IDP + Orthophosphate (R00719, EC 3.6.1.5). Catalysed by apyrase: 101795263, ENTPD8, 101796222, ENTPD1, ENTPD3.
- IDP <=> ITP. ATP + IDP <=> ADP + ITP (R00722, EC 2.7.4.6). Catalysed by nucleoside-diphosphate kinase: NME7, NME6, NME3, 101803622, 101803962, NME4; adenylate/nucleoside-diphosphate kinase: AK9.
- IDP => IMP. IDP + H2O <=> IMP + Orthophosphate (R00961, EC 3.6.1.5, 3.6.1.6). Catalysed by apyrase: 101795263, ENTPD8, 101796222, ENTPD1, ENTPD3; ectonucleoside triphosphate diphosphohydrolase 5/6: ENTPD5, ENTPD6; soluble calcium-activated nucleotidase 1: CANT1; ectonucleoside triphosphate diphosphohydrolase 4: ENTPD4.
- dAMP <=> dADP. ATP + dAMP <=> ADP + dADP (R01547, EC 2.7.4.3). Catalysed by adenylate kinase: AK5, AK7, AK8, AK4, AK2, AK1; adenylate kinase: AK6; adenylate/nucleoside-diphosphate kinase: AK9.
- dAMP => Deoxyadenosine. dAMP + H2O <=> Deoxyadenosine + Orthophosphate (R02088, EC 3.1.3.5, 3.1.3.89). Catalysed by 5'-nucleotidase: 101792766, NT5C2, NT5M, NT5C1B, NT5C1A, 119713489; 5'-deoxynucleotidase: HDDC2; 5'-nucleotidase: NT5E.
- Deoxyadenosine => dAMP. ATP + Deoxyadenosine <=> ADP + dAMP (R02089, EC 2.7.1.76). Catalysed by deoxycitidine/deoxyadenosine/deoxyguanosine kinase: DCK, 101804573.
- Deoxyadenosine => Deoxyinosine. Deoxyadenosine + H2O <=> Deoxyinosine + Ammonia (R02556, EC 3.5.4.4). Catalysed by adenosine deaminase: ADA; adenosine deaminase CECR1: ADA2.
- Deoxyadenosine <=> Adenine. Deoxyadenosine + Orthophosphate <=> Adenine + 2-Deoxy-D-ribose 1-phosphate (R02557, EC 2.4.2.1). Catalysed by purine-nucleoside phosphorylase: PNP.

This pathway is Nucleotide metabolism - Anas platyrhynchos (mallard).
KEGG pathway apla01232
Class: Pathway map

Modules complete in this genome
- Adenine ribonucleotide biosynthesis, IMP => ADP,ATP (M00049)
- Guanine ribonucleotide biosynthesis, IMP => GDP,GTP (M00050)
- Pyrimidine ribonucleotide biosynthesis, UMP => UDP/UTP,CDP/CTP (M00052)
- Deoxyribonucleotide biosynthesis, ADP/GDP/CDP/UDP => dATP/dGTP/dCTP/dUTP (M00053)
- Pyrimidine deoxyribonucleotide biosynthesis, UDP => dTTP (M00938)
- Guanine ribonucleotide degradation, GMP => Urate (M00959)
- Adenine ribonucleotide degradation, AMP => Urate (M00958)
